Glycine, serine, alanine, and threonine metabolism in Bacillus cereus VD115
Subsystem of AGORA2 Bacillus cereus VD115, a genome-scale metabolic model of Bacillus cereus VD115, version 2.01. It holds 25 reactions and 41 genes.

- L-aspartate + ATP -> 4-Phospho-L-aspartate + ADP in the cytosol. aspartate kinase, irreversible, encoded by 1053230.3.1263.peg or 1053230.3.3371.peg.
- L-Aspartate 4-semialdehyde + NADP+ + phosphate <-> 4-Phospho-L-aspartate + H+ + NADPH in the cytosol. aspartate-semialdehyde dehydrogenase (EC 1.2.1.11), encoded by 1053230.3.1262_2.peg or 1053230.3.2684_2.peg.
- Choline + NAD+ -> betaine aldehyde + H+ + NADH in the cytosol. choline dehydrogenase (EC 1.1.1.-, 1.1.1.1), encoded by WP_000645277.1 or WP_000644528.1 or WP_001158485.1 or WP_000546067.1 or IIO_RS13760 or IIO_RS03025 or IIO_RS11635.
- betaine aldehyde + H2O + NAD+ -> glycine betaine + 2 H+ + NADH in the cytosol. betaine-aldehyde dehydrogenase (EC 1.2.1.8), encoded by IIO_RS18290 or IIO_RS08985.
- betaine aldehyde + H2O + NADP+ -> glycine betaine + 2 H+ + NADPH in the cytosol. betaine-aldehyde dehydrogenase (EC 1.2.1.8), encoded by IIO_RS18290 or IIO_RS08985.
- Hydrogen sulfide + L-serine -> L-cysteine + H2O in the cytosol. L-Serine hydro-lyase (adding homocysteine), encoded by IIO_RS03015.
- O2 + D-proline -> 1-pyrroline-2-carboxylate + Hydrogen peroxide + H+ in the cytosol. pro-D[c]:oxygen oxidoreductase (deaminating) (EC 1.4.3.3), encoded by IIO_RS10755.
- L-serine + 5,6,7,8-Tetrahydrofolate <-> Glycine + H2O + 5,10-Methylenetetrahydrofolate in the cytosol. Glycine Hydroxymethyltransferase, Reversible (EC 2.1.2.1), encoded by 1053230.3.4368.peg.
- Glycine + H+ + Succinyl-CoA -> 5-Amino-4-oxopentanoate + CO2 + CoA in the cytosol. 5-aminolevulinate synthase (EC 2.3.1.37), encoded by IIO_RS24235 or WP_000287834.1.
- Glycine + H+ + Lipoylprotein -> S-Aminomethyldihydrolipoylprotein + CO2 in the cytosol. glycine-cleavage complex (EC 1.4.4.2), encoded by IIO_RS03745 or IIO_RS03740.
- S-Aminomethyldihydrolipoylprotein + 5,6,7,8-Tetrahydrofolate -> Dihydrolipolprotein + 5,10-Methylenetetrahydrofolate + Ammonium in the cytosol. glycine cleavage complex (EC 2.1.2.10), encoded by (IIO_RS03735 and IIO_RS22800) or (WP_000088573.1 or IIO_RS26730).
- Dihydrolipolprotein + NAD+ -> H+ + Lipoylprotein + NADH in the cytosol. glycine-cleavage complex (EC 1.8.1.4), encoded by (IIO_RS22800 and unknown gene) or (IIO_RS03745 and IIO_RS03740 and IIO_RS22800).
- Acetyl-CoA + Glycine -> L-2-amino-3-oxobutanoic acid + CoA in the cytosol. glycine C-acetyltransferase irreversible, encoded by 1053230.3.6124_4.peg.
- H+ + 3-hydroxypyruvate + NADH <-> D-glycerate + NAD+ in the cytosol. glycerate dehydrogenase (EC 1.1.1.29), encoded by (IIO_RS17985 or IIO_RS23225) or (IIO_RS23225 or IIO_RS17985) or (IIO_RS17985 or IIO_RS23225).
- H+ + 3-hydroxypyruvate + NADPH <-> D-glycerate + NADP+ in the cytosol. Glycerate dehydrogenase (NADP) (EC 1.1.1.79, 1.1.1.81), encoded by (IIO_RS17985 or IIO_RS23225) or (IIO_RS23225 or IIO_RS17985).
- L-homoserine + NAD+ <-> L-Aspartate 4-semialdehyde + H+ + NADH in the cytosol. homoserine dehydrogenase (NADH) (EC 1.1.1.3), encoded by 1053230.3.2483.peg or 1053230.3.3194.peg or 1053230.3.4280.peg.
- L-homoserine + NADP+ <-> L-Aspartate 4-semialdehyde + H+ + NADPH in the cytosol. homoserine dehydrogenase (NADPH) (EC 1.1.1.3), encoded by 1053230.3.2483.peg or 1053230.3.3194.peg or 1053230.3.4280.peg.
- ATP + L-homoserine -> ADP + H+ + O-phosphonato-L-homoserine(2-) in the cytosol. homoserine kinase (EC 2.7.1.39), encoded by 1053230.3.3192_6.peg.
- H2O + O-phosphonato-L-homoserine(2-) -> phosphate + L-threonine in the cytosol. Threonine Synthase (EC 4.2.3.1), encoded by 1053230.3.3193.peg.
- NAD+ + L-threonine -> L-2-amino-3-oxobutanoic acid + H+ + NADH in the cytosol. L-threonine dehydrogenase (EC 1.1.1.103), encoded by 1053230.3.6123.peg.
- L-threonine -> 2-Oxobutanoate + Ammonium in the cytosol. L-Threonine Deaminase (EC 4.3.1.19), encoded by 1053230.3.3337_3.peg or 1053230.3.5415_1.peg.
- 3-Phospho-D-glycerate + NAD+ <-> 3-phosphonatooxypyruvate(3-) + H+ + NADH in the cytosol. 3-Phospho-D-glycerateNAD+ 2-oxidoreductase (EC 1.1.1.95), encoded by 1053230.3.1871.peg.
- 3-phosphonatooxypyruvate(3-) + L-glutamate -> 2-Oxoglutarate + O-Phospho-L-serine in the cytosol. Phosphoserine Transaminase (EC 2.6.1.52), encoded by 1053230.3.1870_2.peg.
- H2O + O2 + Sarcosine -> formaldehyde + Glycine + Hydrogen peroxide in the cytosol. sarcosine oxidase (EC 1.5.3.1), encoded by (IIO_RS10735 or IIO_RS10740) and unknown gene.
- D-serine -> Ammonium + Pyruvate in the cytosol. d_Serine deaminase (EC 4.3.1.18), encoded by IIO_RS16485 or WP_000658447.1.